ModelinRefCondition_26dap_LL (SystemsBioinformatics/cbmpy): Alanine and Aspartate Metabolism
Organism: an organism or community that the file does not name
6 reactions.
The model file names no subsystems; reactions are grouped by the subsystem or pathway that their identifiers have in BiGG, VMH, KEGG or MetaCyc, so a group may be only a fragment of its pathway.

reaction | equation | compartment | EC | gene rule | PMID
alanine racemase | L-Alanine <=> D-Alanine | cytosol | 5.1.1.1 | - | -
aspartate-semialdehyde dehydrogenase, irreversible | H+ + NADPH + 4-Phospho-L-aspartate => NADP+ + Phosphate + L-Aspartate 4-semialdehyde | cytosol | - | - | -
L-asparaginase | H2O + L-Asparagine => L-Aspartate + Ammonium | cytosol | 3.5.1.1, 3.5.1.38, 3.5.5.4 | - | -
aspartate transaminase | 2-Oxoglutarate + L-Aspartate <=> L-Glutamate + Oxaloacetate | cytosol | 2.6.1.1 | - | -
L-aspartate oxidase | L-Aspartate + H2O + O2 => Ammonium + Oxaloacetate + Hydrogen peroxide | cytosol | 1.4.3.16, 1.4.3.2 | - | -
asparagine synthase (glutamine-hydrolysing) | ATP + H2O + L-Glutamine + L-Aspartate => H+ + Diphosphate + L-Glutamate + AMP + L-Asparagine | cytosol | 6.3.5.4 | - | -